Diacylglycerol O-acyltransferase 1 (gene DGAT1, UniProt O75907, HMDBP00243, locus 8q24.3); also called ACAT-related gene product 1, Diglyceride acyltransferase, Acyl-CoA retinol O-fatty-acyltransferase, ARAT, Retinol O-fatty-acyltransferase (part 35 of 114)

Organism: Homo sapiens

Pathways
De Novo Triacylglycerol Biosynthesis TG(20:0/20:4(8Z,11Z,14Z,17Z)/18:1(9Z)) (SMP19392); De Novo Triacylglycerol Biosynthesis TG(20:0/20:4(8Z,11Z,14Z,17Z)/18:3(6Z,9Z,12Z)) (SMP19398); De Novo Triacylglycerol Biosynthesis TG(20:0/20:4(8Z,11Z,14Z,17Z)/18:3(9Z,12Z,15Z)) (SMP19403); De Novo Triacylglycerol Biosynthesis TG(20:0/20:4(8Z,11Z,14Z,17Z)/18:4(6Z,9Z,12Z,15Z)) (SMP19404); De Novo Triacylglycerol Biosynthesis TG(20:0/20:4(8Z,11Z,14Z,17Z)/20:0) (SMP19386); De Novo Triacylglycerol Biosynthesis TG(20:0/20:4(8Z,11Z,14Z,17Z)/20:1(11Z)) (SMP19393); De Novo Triacylglycerol Biosynthesis TG(20:0/20:4(8Z,11Z,14Z,17Z)/20:2(11Z,14Z)) (SMP33852); De Novo Triacylglycerol Biosynthesis TG(20:0/20:4(8Z,11Z,14Z,17Z)/20:3(5Z,8Z,11Z)) (SMP19394); De Novo Triacylglycerol Biosynthesis TG(20:0/20:4(8Z,11Z,14Z,17Z)/20:3(8Z,11Z,14Z)) (SMP33853); De Novo Triacylglycerol Biosynthesis TG(20:0/20:4(8Z,11Z,14Z,17Z)/20:4(5Z,8Z,11Z,14Z)) (SMP19399); De Novo Triacylglycerol Biosynthesis TG(20:0/20:4(8Z,11Z,14Z,17Z)/20:4(8Z,11Z,14Z,17Z)) (SMP19405); De Novo Triacylglycerol Biosynthesis TG(20:0/20:4(8Z,11Z,14Z,17Z)/20:5(5Z,8Z,11Z,14Z,17Z)) (SMP19406); De Novo Triacylglycerol Biosynthesis TG(20:0/20:4(8Z,11Z,14Z,17Z)/22:0) (SMP19387); De Novo Triacylglycerol Biosynthesis TG(20:0/20:4(8Z,11Z,14Z,17Z)/22:1(13Z)) (SMP19395); De Novo Triacylglycerol Biosynthesis TG(20:0/20:4(8Z,11Z,14Z,17Z)/22:2(13Z,16Z)) (SMP19400); De Novo Triacylglycerol Biosynthesis TG(20:0/20:4(8Z,11Z,14Z,17Z)/22:4(7Z,10Z,13Z,16Z)) (SMP19401); De Novo Triacylglycerol Biosynthesis TG(20:0/20:4(8Z,11Z,14Z,17Z)/22:5(4Z,7Z,10Z,13Z,16Z)) (SMP19402); De Novo Triacylglycerol Biosynthesis TG(20:0/20:4(8Z,11Z,14Z,17Z)/22:5(7Z,10Z,13Z,16Z,19Z)) (SMP19407); De Novo Triacylglycerol Biosynthesis TG(20:0/20:4(8Z,11Z,14Z,17Z)/22:6(4Z,7Z,10Z,13Z,16Z,19Z)) (SMP19408); De Novo Triacylglycerol Biosynthesis TG(20:0/20:4(8Z,11Z,14Z,17Z)/24:0) (SMP19388); De Novo Triacylglycerol Biosynthesis TG(20:0/20:4(8Z,11Z,14Z,17Z)/24:1(15Z)) (SMP19396); De Novo Triacylglycerol Biosynthesis TG(20:0/20:5(5Z,8Z,11Z,14Z,17Z)/14:1(9Z)) (SMP19412); De Novo Triacylglycerol Biosynthesis TG(20:0/20:5(5Z,8Z,11Z,14Z,17Z)/16:1(9Z)) (SMP19413); De Novo Triacylglycerol Biosynthesis TG(20:0/20:5(5Z,8Z,11Z,14Z,17Z)/18:1(11Z)) (SMP19414); De Novo Triacylglycerol Biosynthesis TG(20:0/20:5(5Z,8Z,11Z,14Z,17Z)/18:1(9Z)) (SMP19415); De Novo Triacylglycerol Biosynthesis TG(20:0/20:5(5Z,8Z,11Z,14Z,17Z)/18:2(9Z,12Z)) (SMP19420); De Novo Triacylglycerol Biosynthesis TG(20:0/20:5(5Z,8Z,11Z,14Z,17Z)/18:3(6Z,9Z,12Z)) (SMP19421); De Novo Triacylglycerol Biosynthesis TG(20:0/20:5(5Z,8Z,11Z,14Z,17Z)/18:3(9Z,12Z,15Z)) (SMP19426); De Novo Triacylglycerol Biosynthesis TG(20:0/20:5(5Z,8Z,11Z,14Z,17Z)/18:4(6Z,9Z,12Z,15Z)) (SMP19427); De Novo Triacylglycerol Biosynthesis TG(20:0/20:5(5Z,8Z,11Z,14Z,17Z)/20:0) (SMP19409); De Novo Triacylglycerol Biosynthesis TG(20:0/20:5(5Z,8Z,11Z,14Z,17Z)/20:1(11Z)) (SMP19416); De Novo Triacylglycerol Biosynthesis TG(20:0/20:5(5Z,8Z,11Z,14Z,17Z)/20:2(11Z,14Z)) (SMP33854); De Novo Triacylglycerol Biosynthesis TG(20:0/20:5(5Z,8Z,11Z,14Z,17Z)/20:3(5Z,8Z,11Z)) (SMP19417); De Novo Triacylglycerol Biosynthesis TG(20:0/20:5(5Z,8Z,11Z,14Z,17Z)/20:3(8Z,11Z,14Z)) (SMP33855); De Novo Triacylglycerol Biosynthesis TG(20:0/20:5(5Z,8Z,11Z,14Z,17Z)/20:4(5Z,8Z,11Z,14Z)) (SMP19422); De Novo Triacylglycerol Biosynthesis TG(20:0/20:5(5Z,8Z,11Z,14Z,17Z)/20:4(8Z,11Z,14Z,17Z)) (SMP19428); De Novo Triacylglycerol Biosynthesis TG(20:0/20:5(5Z,8Z,11Z,14Z,17Z)/20:5(5Z,8Z,11Z,14Z,17Z)) (SMP19429); De Novo Triacylglycerol Biosynthesis TG(20:0/20:5(5Z,8Z,11Z,14Z,17Z)/22:0) (SMP19410); De Novo Triacylglycerol Biosynthesis TG(20:0/20:5(5Z,8Z,11Z,14Z,17Z)/22:1(13Z)) (SMP19418); De Novo Triacylglycerol Biosynthesis TG(20:0/20:5(5Z,8Z,11Z,14Z,17Z)/22:2(13Z,16Z)) (SMP19423); De Novo Triacylglycerol Biosynthesis TG(20:0/20:5(5Z,8Z,11Z,14Z,17Z)/22:4(7Z,10Z,13Z,16Z)) (SMP19424); De Novo Triacylglycerol Biosynthesis TG(20:0/20:5(5Z,8Z,11Z,14Z,17Z)/22:5(4Z,7Z,10Z,13Z,16Z)) (SMP19425); De Novo Triacylglycerol Biosynthesis TG(20:0/20:5(5Z,8Z,11Z,14Z,17Z)/22:5(7Z,10Z,13Z,16Z,19Z)) (SMP19430); De Novo Triacylglycerol Biosynthesis TG(20:0/20:5(5Z,8Z,11Z,14Z,17Z)/22:6(4Z,7Z,10Z,13Z,16Z,19Z)) (SMP19431); De Novo Triacylglycerol Biosynthesis TG(20:0/20:5(5Z,8Z,11Z,14Z,17Z)/24:0) (SMP19411); De Novo Triacylglycerol Biosynthesis TG(20:0/20:5(5Z,8Z,11Z,14Z,17Z)/24:1(15Z)) (SMP19419); De Novo Triacylglycerol Biosynthesis TG(20:0/21:0/10:0) (SMP26367); De Novo Triacylglycerol Biosynthesis TG(20:0/21:0/12:0) (SMP26402); De Novo Triacylglycerol Biosynthesis TG(20:0/21:0/13:0) (SMP26315); De Novo Triacylglycerol Biosynthesis TG(20:0/21:0/14:0) (SMP26352); De Novo Triacylglycerol Biosynthesis TG(20:0/21:0/15:0) (SMP26380); De Novo Triacylglycerol Biosynthesis TG(20:0/21:0/16:0) (SMP26406); De Novo Triacylglycerol Biosynthesis TG(20:0/21:0/17:0) (SMP26301); De Novo Triacylglycerol Biosynthesis TG(20:0/21:0/18:0) (SMP26305); De Novo Triacylglycerol Biosynthesis TG(20:0/21:0/19:0) (SMP26408); De Novo Triacylglycerol Biosynthesis TG(20:0/21:0/21:0) (SMP26407); De Novo Triacylglycerol Biosynthesis TG(20:0/21:0/22:0) (SMP26361); De Novo Triacylglycerol Biosynthesis TG(20:0/21:0/8:0) (SMP26304); De Novo Triacylglycerol Biosynthesis TG(20:0/21:0/a-13:0) (SMP33856); De Novo Triacylglycerol Biosynthesis TG(20:0/21:0/a-15:0) (SMP33857); De Novo Triacylglycerol Biosynthesis TG(20:0/21:0/a-17:0) (SMP33858); De Novo Triacylglycerol Biosynthesis TG(20:0/21:0/a-21:0) (SMP33859); De Novo Triacylglycerol Biosynthesis TG(20:0/21:0/a-25:0) (SMP33860); De Novo Triacylglycerol Biosynthesis TG(20:0/21:0/i-12:0) (SMP33861); De Novo Triacylglycerol Biosynthesis TG(20:0/21:0/i-13:0) (SMP33862); De Novo Triacylglycerol Biosynthesis TG(20:0/21:0/i-14:0) (SMP33863); De Novo Triacylglycerol Biosynthesis TG(20:0/21:0/i-15:0) (SMP33864); De Novo Triacylglycerol Biosynthesis TG(20:0/21:0/i-16:0) (SMP33865); De Novo Triacylglycerol Biosynthesis TG(20:0/21:0/i-17:0) (SMP33866); De Novo Triacylglycerol Biosynthesis TG(20:0/21:0/i-18:0) (SMP33867); De Novo Triacylglycerol Biosynthesis TG(20:0/21:0/i-19:0) (SMP33868); De Novo Triacylglycerol Biosynthesis TG(20:0/21:0/i-20:0) (SMP33869); De Novo Triacylglycerol Biosynthesis TG(20:0/21:0/i-21:0) (SMP33870); De Novo Triacylglycerol Biosynthesis TG(20:0/21:0/i-22:0) (SMP33871); De Novo Triacylglycerol Biosynthesis TG(20:0/21:0/i-24:0) (SMP33872); De Novo Triacylglycerol Biosynthesis TG(20:0/22:0/10:0) (SMP26374); De Novo Triacylglycerol Biosynthesis TG(20:0/22:0/12:0) (SMP26338); De Novo Triacylglycerol Biosynthesis TG(20:0/22:0/13:0) (SMP26339); De Novo Triacylglycerol Biosynthesis TG(20:0/22:0/14:0) (SMP26372); De Novo Triacylglycerol Biosynthesis TG(20:0/22:0/14:1(9Z)) (SMP18978); De Novo Triacylglycerol Biosynthesis TG(20:0/22:0/15:0) (SMP26371); De Novo Triacylglycerol Biosynthesis TG(20:0/22:0/16:0) (SMP26366); De Novo Triacylglycerol Biosynthesis TG(20:0/22:0/16:1(9Z)) (SMP18979); De Novo Triacylglycerol Biosynthesis TG(20:0/22:0/17:0) (SMP26348); De Novo Triacylglycerol Biosynthesis TG(20:0/22:0/18:0) (SMP26417); De Novo Triacylglycerol Biosynthesis TG(20:0/22:0/18:1(11Z)) (SMP18980); De Novo Triacylglycerol Biosynthesis TG(20:0/22:0/18:1(9Z)) (SMP18981); De Novo Triacylglycerol Biosynthesis TG(20:0/22:0/18:2(9Z,12Z)) (SMP18986); De Novo Triacylglycerol Biosynthesis TG(20:0/22:0/18:3(6Z,9Z,12Z)) (SMP18987); De Novo Triacylglycerol Biosynthesis TG(20:0/22:0/18:3(9Z,12Z,15Z)) (SMP18992); De Novo Triacylglycerol Biosynthesis TG(20:0/22:0/18:4(6Z,9Z,12Z,15Z)) (SMP18993); De Novo Triacylglycerol Biosynthesis TG(20:0/22:0/19:0) (SMP26306); De Novo Triacylglycerol Biosynthesis TG(20:0/22:0/20:0) (SMP18975); De Novo Triacylglycerol Biosynthesis TG(20:0/22:0/20:1(11Z)) (SMP18982); De Novo Triacylglycerol Biosynthesis TG(20:0/22:0/20:2(11Z,14Z)) (SMP33873); De Novo Triacylglycerol Biosynthesis TG(20:0/22:0/20:3(5Z,8Z,11Z)) (SMP18983); De Novo Triacylglycerol Biosynthesis TG(20:0/22:0/20:3(8Z,11Z,14Z)) (SMP33874); De Novo Triacylglycerol Biosynthesis TG(20:0/22:0/20:4(5Z,8Z,11Z,14Z)) (SMP18988); De Novo Triacylglycerol Biosynthesis TG(20:0/22:0/20:4(8Z,11Z,14Z,17Z)) (SMP18994); De Novo Triacylglycerol Biosynthesis TG(20:0/22:0/20:5(5Z,8Z,11Z,14Z,17Z)) (SMP18995); De Novo Triacylglycerol Biosynthesis TG(20:0/22:0/21:0) (SMP26364); De Novo Triacylglycerol Biosynthesis TG(20:0/22:0/22:0) (SMP18976); De Novo Triacylglycerol Biosynthesis TG(20:0/22:0/22:1(13Z)) (SMP18984); De Novo Triacylglycerol Biosynthesis TG(20:0/22:0/22:2(13Z,16Z)) (SMP18989); De Novo Triacylglycerol Biosynthesis TG(20:0/22:0/22:4(7Z,10Z,13Z,16Z)) (SMP18990); De Novo Triacylglycerol Biosynthesis TG(20:0/22:0/22:5(4Z,7Z,10Z,13Z,16Z)) (SMP18991); De Novo Triacylglycerol Biosynthesis TG(20:0/22:0/22:5(7Z,10Z,13Z,16Z,19Z)) (SMP18996); De Novo Triacylglycerol Biosynthesis TG(20:0/22:0/22:6(4Z,7Z,10Z,13Z,16Z,19Z)) (SMP18997); De Novo Triacylglycerol Biosynthesis TG(20:0/22:0/24:0) (SMP18977); De Novo Triacylglycerol Biosynthesis TG(20:0/22:0/24:1(15Z)) (SMP18985); De Novo Triacylglycerol Biosynthesis TG(20:0/22:0/8:0) (SMP26358); De Novo Triacylglycerol Biosynthesis TG(20:0/22:0/a-13:0) (SMP33875); De Novo Triacylglycerol Biosynthesis TG(20:0/22:0/a-15:0) (SMP33876); De Novo Triacylglycerol Biosynthesis TG(20:0/22:0/a-17:0) (SMP33877); De Novo Triacylglycerol Biosynthesis TG(20:0/22:0/a-21:0) (SMP33878); De Novo Triacylglycerol Biosynthesis TG(20:0/22:0/a-25:0) (SMP33879); De Novo Triacylglycerol Biosynthesis TG(20:0/22:0/i-12:0) (SMP33880); De Novo Triacylglycerol Biosynthesis TG(20:0/22:0/i-13:0) (SMP33881); De Novo Triacylglycerol Biosynthesis TG(20:0/22:0/i-14:0) (SMP33882); De Novo Triacylglycerol Biosynthesis TG(20:0/22:0/i-15:0) (SMP33883); De Novo Triacylglycerol Biosynthesis TG(20:0/22:0/i-16:0) (SMP33884); De Novo Triacylglycerol Biosynthesis TG(20:0/22:0/i-17:0) (SMP33885); De Novo Triacylglycerol Biosynthesis TG(20:0/22:0/i-18:0) (SMP33886); De Novo Triacylglycerol Biosynthesis TG(20:0/22:0/i-19:0) (SMP33887); De Novo Triacylglycerol Biosynthesis TG(20:0/22:0/i-20:0) (SMP33888); De Novo Triacylglycerol Biosynthesis TG(20:0/22:0/i-21:0) (SMP33889); De Novo Triacylglycerol Biosynthesis TG(20:0/22:0/i-22:0) (SMP33890); De Novo Triacylglycerol Biosynthesis TG(20:0/22:0/i-24:0) (SMP33891); De Novo Triacylglycerol Biosynthesis TG(20:0/22:1(13Z)/14:1(9Z)) (SMP19160); De Novo Triacylglycerol Biosynthesis TG(20:0/22:1(13Z)/16:1(9Z)) (SMP19161); De Novo Triacylglycerol Biosynthesis TG(20:0/22:1(13Z)/18:1(11Z)) (SMP19162); De Novo Triacylglycerol Biosynthesis TG(20:0/22:1(13Z)/18:1(9Z)) (SMP19163); De Novo Triacylglycerol Biosynthesis TG(20:0/22:1(13Z)/18:2(9Z,12Z)) (SMP19168); De Novo Triacylglycerol Biosynthesis TG(20:0/22:1(13Z)/18:3(6Z,9Z,12Z)) (SMP19169); De Novo Triacylglycerol Biosynthesis TG(20:0/22:1(13Z)/18:3(9Z,12Z,15Z)) (SMP19174); De Novo Triacylglycerol Biosynthesis TG(20:0/22:1(13Z)/18:4(6Z,9Z,12Z,15Z)) (SMP19175); De Novo Triacylglycerol Biosynthesis TG(20:0/22:1(13Z)/20:0) (SMP19157); De Novo Triacylglycerol Biosynthesis TG(20:0/22:1(13Z)/20:1(11Z)) (SMP19164); De Novo Triacylglycerol Biosynthesis TG(20:0/22:1(13Z)/20:2(11Z,14Z)) (SMP33892); De Novo Triacylglycerol Biosynthesis TG(20:0/22:1(13Z)/20:3(5Z,8Z,11Z)) (SMP19165); De Novo Triacylglycerol Biosynthesis TG(20:0/22:1(13Z)/20:3(8Z,11Z,14Z)) (SMP33893); De Novo Triacylglycerol Biosynthesis TG(20:0/22:1(13Z)/20:4(5Z,8Z,11Z,14Z)) (SMP19170); De Novo Triacylglycerol Biosynthesis TG(20:0/22:1(13Z)/20:4(8Z,11Z,14Z,17Z)) (SMP19176); De Novo Triacylglycerol Biosynthesis TG(20:0/22:1(13Z)/20:5(5Z,8Z,11Z,14Z,17Z)) (SMP19177); De Novo Triacylglycerol Biosynthesis TG(20:0/22:1(13Z)/22:0) (SMP19158); De Novo Triacylglycerol Biosynthesis TG(20:0/22:1(13Z)/22:1(13Z)) (SMP19166); De Novo Triacylglycerol Biosynthesis TG(20:0/22:1(13Z)/22:2(13Z,16Z)) (SMP19171); De Novo Triacylglycerol Biosynthesis TG(20:0/22:1(13Z)/22:4(7Z,10Z,13Z,16Z)) (SMP19172); De Novo Triacylglycerol Biosynthesis TG(20:0/22:1(13Z)/22:5(4Z,7Z,10Z,13Z,16Z)) (SMP19173); De Novo Triacylglycerol Biosynthesis TG(20:0/22:1(13Z)/22:5(7Z,10Z,13Z,16Z,19Z)) (SMP19178); De Novo Triacylglycerol Biosynthesis TG(20:0/22:1(13Z)/22:6(4Z,7Z,10Z,13Z,16Z,19Z)) (SMP19179); De Novo Triacylglycerol Biosynthesis TG(20:0/22:1(13Z)/24:0) (SMP19159); De Novo Triacylglycerol Biosynthesis TG(20:0/22:1(13Z)/24:1(15Z)) (SMP19167); De Novo Triacylglycerol Biosynthesis TG(20:0/22:2(13Z,16Z)/14:1(9Z)) (SMP19274); De Novo Triacylglycerol Biosynthesis TG(20:0/22:2(13Z,16Z)/16:1(9Z)) (SMP19275); De Novo Triacylglycerol Biosynthesis TG(20:0/22:2(13Z,16Z)/18:1(11Z)) (SMP19276); De Novo Triacylglycerol Biosynthesis TG(20:0/22:2(13Z,16Z)/18:1(9Z)) (SMP19277); De Novo Triacylglycerol Biosynthesis TG(20:0/22:2(13Z,16Z)/18:2(9Z,12Z)) (SMP19282); De Novo Triacylglycerol Biosynthesis TG(20:0/22:2(13Z,16Z)/18:3(6Z,9Z,12Z)) (SMP19283); De Novo Triacylglycerol Biosynthesis TG(20:0/22:2(13Z,16Z)/18:3(9Z,12Z,15Z)) (SMP19288); De Novo Triacylglycerol Biosynthesis TG(20:0/22:2(13Z,16Z)/18:4(6Z,9Z,12Z,15Z)) (SMP19289); De Novo Triacylglycerol Biosynthesis TG(20:0/22:2(13Z,16Z)/20:0) (SMP19271); De Novo Triacylglycerol Biosynthesis TG(20:0/22:2(13Z,16Z)/20:1(11Z)) (SMP19278); De Novo Triacylglycerol Biosynthesis TG(20:0/22:2(13Z,16Z)/20:2(11Z,14Z)) (SMP33894); De Novo Triacylglycerol Biosynthesis TG(20:0/22:2(13Z,16Z)/20:3(5Z,8Z,11Z)) (SMP19279); De Novo Triacylglycerol Biosynthesis TG(20:0/22:2(13Z,16Z)/20:3(8Z,11Z,14Z)) (SMP33895); De Novo Triacylglycerol Biosynthesis TG(20:0/22:2(13Z,16Z)/20:4(5Z,8Z,11Z,14Z)) (SMP19284); De Novo Triacylglycerol Biosynthesis TG(20:0/22:2(13Z,16Z)/20:4(8Z,11Z,14Z,17Z)) (SMP19290); De Novo Triacylglycerol Biosynthesis TG(20:0/22:2(13Z,16Z)/20:5(5Z,8Z,11Z,14Z,17Z)) (SMP19291); De Novo Triacylglycerol Biosynthesis TG(20:0/22:2(13Z,16Z)/22:0) (SMP19272); De Novo Triacylglycerol Biosynthesis TG(20:0/22:2(13Z,16Z)/22:1(13Z)) (SMP19280); De Novo Triacylglycerol Biosynthesis TG(20:0/22:2(13Z,16Z)/22:2(13Z,16Z)) (SMP19285); De Novo Triacylglycerol Biosynthesis TG(20:0/22:2(13Z,16Z)/22:4(7Z,10Z,13Z,16Z)) (SMP19286); De Novo Triacylglycerol Biosynthesis TG(20:0/22:2(13Z,16Z)/22:5(4Z,7Z,10Z,13Z,16Z)) (SMP19287); De Novo Triacylglycerol Biosynthesis TG(20:0/22:2(13Z,16Z)/22:5(7Z,10Z,13Z,16Z,19Z)) (SMP19292); De Novo Triacylglycerol Biosynthesis TG(20:0/22:2(13Z,16Z)/22:6(4Z,7Z,10Z,13Z,16Z,19Z)) (SMP19293); De Novo Triacylglycerol Biosynthesis TG(20:0/22:2(13Z,16Z)/24:0) (SMP19273); De Novo Triacylglycerol Biosynthesis TG(20:0/22:2(13Z,16Z)/24:1(15Z)) (SMP19281); De Novo Triacylglycerol Biosynthesis TG(20:0/22:4(7Z,10Z,13Z,16Z)/14:1(9Z)) (SMP19297); De Novo Triacylglycerol Biosynthesis TG(20:0/22:4(7Z,10Z,13Z,16Z)/16:1(9Z)) (SMP19298); De Novo Triacylglycerol Biosynthesis TG(20:0/22:4(7Z,10Z,13Z,16Z)/18:1(11Z)) (SMP19299); De Novo Triacylglycerol Biosynthesis TG(20:0/22:4(7Z,10Z,13Z,16Z)/18:1(9Z)) (SMP19300); De Novo Triacylglycerol Biosynthesis TG(20:0/22:4(7Z,10Z,13Z,16Z)/18:2(9Z,12Z)) (SMP19305); De Novo Triacylglycerol Biosynthesis TG(20:0/22:4(7Z,10Z,13Z,16Z)/18:3(6Z,9Z,12Z)) (SMP19306); De Novo Triacylglycerol Biosynthesis TG(20:0/22:4(7Z,10Z,13Z,16Z)/18:3(9Z,12Z,15Z)) (SMP19311); De Novo Triacylglycerol Biosynthesis TG(20:0/22:4(7Z,10Z,13Z,16Z)/18:4(6Z,9Z,12Z,15Z)) (SMP19312); De Novo Triacylglycerol Biosynthesis TG(20:0/22:4(7Z,10Z,13Z,16Z)/20:0) (SMP19294); De Novo Triacylglycerol Biosynthesis TG(20:0/22:4(7Z,10Z,13Z,16Z)/20:1(11Z)) (SMP19301); De Novo Triacylglycerol Biosynthesis TG(20:0/22:4(7Z,10Z,13Z,16Z)/20:2(11Z,14Z)) (SMP33896); De Novo Triacylglycerol Biosynthesis TG(20:0/22:4(7Z,10Z,13Z,16Z)/20:3(5Z,8Z,11Z)) (SMP19302); De Novo Triacylglycerol Biosynthesis TG(20:0/22:4(7Z,10Z,13Z,16Z)/20:3(8Z,11Z,14Z)) (SMP33897); De Novo Triacylglycerol Biosynthesis TG(20:0/22:4(7Z,10Z,13Z,16Z)/20:4(5Z,8Z,11Z,14Z)) (SMP19307); De Novo Triacylglycerol Biosynthesis TG(20:0/22:4(7Z,10Z,13Z,16Z)/20:4(8Z,11Z,14Z,17Z)) (SMP19313); De Novo Triacylglycerol Biosynthesis TG(20:0/22:4(7Z,10Z,13Z,16Z)/20:5(5Z,8Z,11Z,14Z,17Z)) (SMP19314); De Novo Triacylglycerol Biosynthesis TG(20:0/22:4(7Z,10Z,13Z,16Z)/22:0) (SMP19295); De Novo Triacylglycerol Biosynthesis TG(20:0/22:4(7Z,10Z,13Z,16Z)/22:1(13Z)) (SMP19303); De Novo Triacylglycerol Biosynthesis TG(20:0/22:4(7Z,10Z,13Z,16Z)/22:2(13Z,16Z)) (SMP19308); De Novo Triacylglycerol Biosynthesis TG(20:0/22:4(7Z,10Z,13Z,16Z)/22:4(7Z,10Z,13Z,16Z)) (SMP19309); De Novo Triacylglycerol Biosynthesis TG(20:0/22:4(7Z,10Z,13Z,16Z)/22:5(4Z,7Z,10Z,13Z,16Z)) (SMP19310); De Novo Triacylglycerol Biosynthesis TG(20:0/22:4(7Z,10Z,13Z,16Z)/22:5(7Z,10Z,13Z,16Z,19Z)) (SMP19315); De Novo Triacylglycerol Biosynthesis TG(20:0/22:4(7Z,10Z,13Z,16Z)/22:6(4Z,7Z,10Z,13Z,16Z,19Z)) (SMP19316); De Novo Triacylglycerol Biosynthesis TG(20:0/22:4(7Z,10Z,13Z,16Z)/24:0) (SMP19296); De Novo Triacylglycerol Biosynthesis TG(20:0/22:4(7Z,10Z,13Z,16Z)/24:1(15Z)) (SMP19304); De Novo Triacylglycerol Biosynthesis TG(20:0/22:5(4Z,7Z,10Z,13Z,16Z)/14:1(9Z)) (SMP19320); De Novo Triacylglycerol Biosynthesis TG(20:0/22:5(4Z,7Z,10Z,13Z,16Z)/16:1(9Z)) (SMP19321); De Novo Triacylglycerol Biosynthesis TG(20:0/22:5(4Z,7Z,10Z,13Z,16Z)/18:1(11Z)) (SMP19322); De Novo Triacylglycerol Biosynthesis TG(20:0/22:5(4Z,7Z,10Z,13Z,16Z)/18:1(9Z)) (SMP19323); De Novo Triacylglycerol Biosynthesis TG(20:0/22:5(4Z,7Z,10Z,13Z,16Z)/18:2(9Z,12Z)) (SMP19328); De Novo Triacylglycerol Biosynthesis TG(20:0/22:5(4Z,7Z,10Z,13Z,16Z)/18:3(6Z,9Z,12Z)) (SMP19329); De Novo Triacylglycerol Biosynthesis TG(20:0/22:5(4Z,7Z,10Z,13Z,16Z)/18:3(9Z,12Z,15Z)) (SMP19334); De Novo Triacylglycerol Biosynthesis TG(20:0/22:5(4Z,7Z,10Z,13Z,16Z)/18:4(6Z,9Z,12Z,15Z)) (SMP19335); De Novo Triacylglycerol Biosynthesis TG(20:0/22:5(4Z,7Z,10Z,13Z,16Z)/20:0) (SMP19317); De Novo Triacylglycerol Biosynthesis TG(20:0/22:5(4Z,7Z,10Z,13Z,16Z)/20:1(11Z)) (SMP19324); De Novo Triacylglycerol Biosynthesis TG(20:0/22:5(4Z,7Z,10Z,13Z,16Z)/20:2(11Z,14Z)) (SMP33898); De Novo Triacylglycerol Biosynthesis TG(20:0/22:5(4Z,7Z,10Z,13Z,16Z)/20:3(5Z,8Z,11Z)) (SMP19325); De Novo Triacylglycerol Biosynthesis TG(20:0/22:5(4Z,7Z,10Z,13Z,16Z)/20:3(8Z,11Z,14Z)) (SMP33899); De Novo Triacylglycerol Biosynthesis TG(20:0/22:5(4Z,7Z,10Z,13Z,16Z)/20:4(5Z,8Z,11Z,14Z)) (SMP19330); De Novo Triacylglycerol Biosynthesis TG(20:0/22:5(4Z,7Z,10Z,13Z,16Z)/20:4(8Z,11Z,14Z,17Z)) (SMP19336); De Novo Triacylglycerol Biosynthesis TG(20:0/22:5(4Z,7Z,10Z,13Z,16Z)/20:5(5Z,8Z,11Z,14Z,17Z)) (SMP19337); De Novo Triacylglycerol Biosynthesis TG(20:0/22:5(4Z,7Z,10Z,13Z,16Z)/22:0) (SMP19318); De Novo Triacylglycerol Biosynthesis TG(20:0/22:5(4Z,7Z,10Z,13Z,16Z)/22:1(13Z)) (SMP19326); De Novo Triacylglycerol Biosynthesis TG(20:0/22:5(4Z,7Z,10Z,13Z,16Z)/22:2(13Z,16Z)) (SMP19331); De Novo Triacylglycerol Biosynthesis TG(20:0/22:5(4Z,7Z,10Z,13Z,16Z)/22:4(7Z,10Z,13Z,16Z)) (SMP19332); De Novo Triacylglycerol Biosynthesis TG(20:0/22:5(4Z,7Z,10Z,13Z,16Z)/22:5(4Z,7Z,10Z,13Z,16Z)) (SMP19333); De Novo Triacylglycerol Biosynthesis TG(20:0/22:5(4Z,7Z,10Z,13Z,16Z)/22:5(7Z,10Z,13Z,16Z,19Z)) (SMP19338); De Novo Triacylglycerol Biosynthesis TG(20:0/22:5(4Z,7Z,10Z,13Z,16Z)/22:6(4Z,7Z,10Z,13Z,16Z,19Z)) (SMP19339); De Novo Triacylglycerol Biosynthesis TG(20:0/22:5(4Z,7Z,10Z,13Z,16Z)/24:0) (SMP19319); De Novo Triacylglycerol Biosynthesis TG(20:0/22:5(4Z,7Z,10Z,13Z,16Z)/24:1(15Z)) (SMP19327); De Novo Triacylglycerol Biosynthesis TG(20:0/22:5(7Z,10Z,13Z,16Z,19Z)/14:1(9Z)) (SMP19435); De Novo Triacylglycerol Biosynthesis TG(20:0/22:5(7Z,10Z,13Z,16Z,19Z)/16:1(9Z)) (SMP19436); De Novo Triacylglycerol Biosynthesis TG(20:0/22:5(7Z,10Z,13Z,16Z,19Z)/18:1(11Z)) (SMP19437); De Novo Triacylglycerol Biosynthesis TG(20:0/22:5(7Z,10Z,13Z,16Z,19Z)/18:1(9Z)) (SMP19438); De Novo Triacylglycerol Biosynthesis TG(20:0/22:5(7Z,10Z,13Z,16Z,19Z)/18:2(9Z,12Z)) (SMP19443); De Novo Triacylglycerol Biosynthesis TG(20:0/22:5(7Z,10Z,13Z,16Z,19Z)/18:3(6Z,9Z,12Z)) (SMP19444); De Novo Triacylglycerol Biosynthesis TG(20:0/22:5(7Z,10Z,13Z,16Z,19Z)/18:3(9Z,12Z,15Z)) (SMP19449); De Novo Triacylglycerol Biosynthesis TG(20:0/22:5(7Z,10Z,13Z,16Z,19Z)/18:4(6Z,9Z,12Z,15Z)) (SMP19450); De Novo Triacylglycerol Biosynthesis TG(20:0/22:5(7Z,10Z,13Z,16Z,19Z)/20:0) (SMP19432); De Novo Triacylglycerol Biosynthesis TG(20:0/22:5(7Z,10Z,13Z,16Z,19Z)/20:1(11Z)) (SMP19439); De Novo Triacylglycerol Biosynthesis TG(20:0/22:5(7Z,10Z,13Z,16Z,19Z)/20:2(11Z,14Z)) (SMP33900); De Novo Triacylglycerol Biosynthesis TG(20:0/22:5(7Z,10Z,13Z,16Z,19Z)/20:3(5Z,8Z,11Z)) (SMP19440)